One subsystem of KBase model GCF_000341385.1, a genome-scale metabolic model of Bartonella vinsonii subsp. berkhoffii str. Winnie: 4 reactions and 2 genes.
The model file names no subsystems; reactions are grouped by the subsystem or pathway that their identifiers have in BiGG, VMH, KEGG or MetaCyc, so a group may be only a fragment of its pathway.

reaction | equation | compartment | EC | gene rule | PMID
(S)-3-Hydroxyisobutyryl-CoA hydrolase | H2O + (S)-3-Hydroxyisobutyryl-CoA → CoA + H+ + 3-Hydroxyisobutyrate | cytosol | 3.1.2.4 | BVWIN_RS03995 | -
L-Isoleucine:2-oxoglutarate aminotransferase | 2-Oxoglutarate + L-Isoleucine ⇌ L-Glutamate + 3MOP | cytosol | 2.6.1.42 | BVWIN_RS04640 | -
L-Valine:2-oxoglutarate aminotransferase | 2-Oxoglutarate + L-Valine ⇌ L-Glutamate + 3-Methyl-2-oxobutanoate | cytosol | 2.6.1.42, 2.6.1.6 | BVWIN_RS04640 | -
L-Leucine:2-oxoglutarate aminotransferase | 2-Oxoglutarate + L-Leucine ⇌ L-Glutamate + 4MOP | cytosol | 2.6.1.42, 2.6.1.6, 2.6.1.67 | BVWIN_RS04640 | -

Subsystem: Valine, leucine and isoleucine degradation